One subsystem of Path2Models BMID000000140679, a genome-scale metabolic model of Streptococcus parasanguinis (strain ATCC 15912 / DSM 6778 / CIP 104372 / LMG 14537): 8 reactions and 9 genes.
The model assigns no subsystems; reactions are grouped by the KEGG pathway of their KEGG reaction, so a group may be only a fragment of its pathway. Arrows are two-way because the pipeline did not curate directions.

reaction | equation | compartment | EC | gene rule | PMID
protoheme ferro-lyase (protoporphyrin-forming) | 2 H(+) + heme b <=> Fe(2+) + Protoporphyrin | intracellular | 4.99.1.1 | hemH [HMPREF0833_11173] or MetaCyc_GI5E_1195_MONOMER | -
protoporphyrinogen-IX:oxygen oxidoreductase | 3 hydrogen peroxide + Protoporphyrin <=> protoporphyrinogen(2-) + 3 dioxygen | intracellular | 1.3.3.4 | - | -
Coproporphyrinogen:oxygen oxidoreductase(decarboxylating) | 2 H(+) + dioxygen + coproporphyrinogen III(4-) <=> 2 CO(2) + 2 H2O + protoporphyrinogen(2-) | intracellular | 1.3.3.3 | hemW [HMPREF0833_10679] | -
coproporphyrinogen-III:S-adenosyl-L-methionine oxidoreductase(decarboxylating) | 2 CO(2) + 2 5'-deoxyadenosine + protoporphyrinogen(2-) + 2 L-methionine zwitterion <=> 2 S-adenosyl-L-methionine + coproporphyrinogen III(4-) | intracellular | 1.3.99.22 | hemW [HMPREF0833_10679] or MetaCyc_GI5E_700_MONOMER | -
Uroporphyrinogen-III carboxy-lyase | 4 H(+) + uroporphyrinogen III(8-) <=> 4 CO(2) + coproporphyrinogen III(4-) | intracellular | 4.1.1.37 | HMPREF0833_RS08695 [HMPREF0833_11734] or HMPREF0833_RS08705 [HMPREF0833_11736] | -
Uroporphyrinogen I carboxy-lyase | 4 H(+) + uroporphyrinogen I <=> 4 CO(2) + coproporphyrinogen I | intracellular | 4.1.1.37 | HMPREF0833_RS08695 [HMPREF0833_11734] or HMPREF0833_RS08705 [HMPREF0833_11736] | -
L-glutamate:tRNA(Glu) ligase (AMP-forming) | ATP + L-glutamate + tRNA(Glu) <=> diphosphate(3-) + AMP + L-glutamyl-tRNA(Glu) | intracellular | 6.1.1.17, 6.1.1.24 | gltX [HMPREF0833_11309] or MetaCyc_GI5E_1333_MONOMER | -
R05225 | 4 H(+) + 4 ADP + adenosylcobyrate + 4 L-glutamate + 4 phosphate <=> adenosylcob(III)yrinate a,c-diamide + 4 H2O + 4 ATP + 4 L-glutamine zwitterion | intracellular | 6.3.5.10 | MetaCyc_GI5E_243_MONOMER | -

Subsystem: Porphyrin and chlorophyll metabolism